One subsystem of AGORA 1.03 Methanomassiliicoccus luminyensis B10, a genome-scale metabolic model of Methanomassiliicoccus luminyensis B10: 70 reactions and 2 genes.

- ATP + CoA + tetradecanoate (n-C14:0) <=> AMP + Diphosphate + Tetradecanoyl-CoA (n-C14:0CoA) in the cytosol. fatty-acid--CoA ligase (tetradecanoate), encoded by g.223963.CDS.576.
- ATP + CoA + Hexadecanoate (n-C16:0) <=> AMP + Palmitoyl-CoA (n-C16:0CoA) + Diphosphate in the cytosol. fatty-acid--CoA ligase (hexadecanoate) (EC 6.2.1.3), encoded by g.223963.CDS.576.
- ATP + CoA + Hexadecenoate (n-C16:1) <=> AMP + Hexadecenoyl-CoA (n-C16:1CoA) + Diphosphate in the cytosol. Fatty-Acid- Coenzyme A Ligase (Hexadecenoate), encoded by g.223963.CDS.576.
- ATP + CoA + octadecanoate (n-C18:0) <=> AMP + Diphosphate + Stearoyl-CoA (n-C18:0CoA) in the cytosol. fatty-acid--CoA ligase (octadecanoate) (EC 6.2.1.3), encoded by g.223963.CDS.576.
- ATP + CoA + octadecenoate (n-C18:1) <=> AMP + Octadecenoyl-CoA (n-C18:1CoA) + Diphosphate in the cytosol. fatty-acid--CoA ligase (octadecenoate), encoded by g.223963.CDS.576.
- ATP + CoA + Fatty acid (Anteiso-C15:0) <=> fa4coa,Anteiso-C15:0 CoA Anteisopentadecanoyl-CoA + AMP + Diphosphate in the cytosol. fatty-acid--CoA ligase (ANTEISO15), encoded by g.223963.CDS.576.
- ATP + CoA + Fatty acid (Anteiso-C17:0) <=> fa12coa,Anteiso-C17:0 CoA Anteisoheptadecanoyl-CoA + AMP + Diphosphate in the cytosol. fatty-acid--CoA ligase (ANTEISO17), encoded by g.223963.CDS.576.
- ATP + CoA + Fatty acid (Iso-C14:0) <=> AMP + fa1coa,Iso-C14:0 CoA Isotetradecanoyl-CoA + Diphosphate in the cytosol. fatty-acid--CoA ligase (ISO14), encoded by g.223963.CDS.576.
- ATP + CoA + Fatty acid (Iso-C15:0) <=> AMP + fa3coa,Iso-C15:0 CoA Isopentadecanoyl-CoA + Diphosphate in the cytosol. fatty-acid--CoA ligase (ISO15), encoded by g.223963.CDS.576.
- ATP + CoA + Fatty acid (iso-C16:0) <=> AMP + fa6coa,Iso-C16:0 CoA Isohexadecanoyl-CoA + Diphosphate in the cytosol. fatty-acid--CoA ligase (ISO16), encoded by g.223963.CDS.576.
- ATP + CoA + Fatty acid (Iso-C17:0) <=> AMP + fa11coa, Iso-C17:0 CoA Isoheptadecanoyl-CoA + Diphosphate in the cytosol. fatty-acid--CoA ligase (ISO17), encoded by g.223963.CDS.576.
- 10-methyl-3-hydroxy-dodecanoyl-ACP => 10-methyl-trans-dodec-2-enoyl-ACP + H2O in the cytosol. 10-methyl-3-hydroxy-dodecanoyl-ACP hydro-lyase, encoded by unknown gene.
- 10-methyl-trans-dodec-2-enoyl-ACP + H+ + NADH => 10-methyl-dodecanoyl-ACP + NAD+ in the cytosol. 10-methyl-trans-dodec-2-enoyl-ACPNAD+ oxidoreductase (A-specific), encoded by unknown gene.
- 10-methyl-dodecanoyl-ACP + H+ + Malonyl-[acyl-carrier protein] => 12-methyl-3-oxo-tetra-decanoyl-ACP + acyl carrier protein + CO2 in the cytosol. 10-methyl-dodecanoyl-ACPmalonyl-[acyl-carrier-protein] C-acyltransferase (decarboxylating), encoded by unknown gene.
- 12-methyl-3-oxo-tetra-decanoyl-ACP + H+ + NADPH <=> 12-methyl-3-hydroxy-tetra-decanoyl-ACP + NADP+ in the cytosol. 12-methyl-3-oxo-tetra-decanoyl-ACPNADP+ oxidoreductase, encoded by unknown gene.
- 12-methyl-3-hydroxy-tetra-decanoyl-ACP => 12-methyl-trans-tetra-dec-2-enoyl-ACP + H2O in the cytosol. 12-methyl-3-hydroxy-tetra-decanoyl-ACP hydro-lyase, encoded by unknown gene.
- 12-methyl-trans-tetra-dec-2-enoyl-ACP + H+ + NADH => 12-methyl-tetra-decanoyl-ACP + NAD+ in the cytosol. 12-methyl-trans-tetra-dec-2-enoyl-ACPNAD+ oxidoreductase (A-specific), encoded by unknown gene.
- 12-methyl-tetra-decanoyl-ACP + H+ + Malonyl-[acyl-carrier protein] => 14-methyl-3-oxo-hexa-decanoyl-ACP + acyl carrier protein + CO2 in the cytosol. 12-methyl-tetra-decanoyl-ACPmalonyl-[acyl-carrier-protein] C-acyltransferase (decarboxylating), encoded by unknown gene.
- 14-methyl-3-oxo-hexa-decanoyl-ACP + H+ + NADPH <=> 14-methyl-3-hydroxy-hexa-decanoyl-ACP + NADP+ in the cytosol. 14-methyl-3-oxo-hexa-decanoyl-ACPNADP+ oxidoreductase, encoded by unknown gene.
- 14-methyl-3-hydroxy-hexa-decanoyl-ACP => 14-methyl-trans-hexa-dec-2-enoyl-ACP + H2O in the cytosol. 14-methyl-3-hydroxy-hexa-decanoyl-ACP hydro-lyase, encoded by unknown gene.
- 14-methyl-trans-hexa-dec-2-enoyl-ACP + H+ + NADPH => 14-methyl-hexa-decanoyl-ACP + NADP+ in the cytosol. 14mtpalm2eACP[c][e]:nad[c]P+ oxidoreductase (A-specific), encoded by unknown gene.
- acyl carrier protein + ATP + octadecanoate (n-C18:0) => AMP + Octadecanoyl-ACP (n-C18:0ACP) + Diphosphate in the cytosol. acyl-[acyl-carrier-protein] synthetase  (n-C18:0) (EC 6.2.1.20), encoded by unknown gene.
- 7 acyl carrier protein + 7 CO2 + 8 H2O + 16 NADP+ + Octadecanoyl-ACP (n-C18:0ACP) => Acetoacetyl-ACP + 23 H+ + 7 Malonyl-[acyl-carrier protein] + 16 NADPH in the cytosol. Fatty acid biosynthesis (n-C18:0), reversed, encoded by unknown gene.
- H+ + Malonyl-[acyl-carrier protein] + Octanoyl-ACP (n-C8:0ACP) => 3-Oxodecanoyl-[acyl-carrier protein] + acyl carrier protein + CO2 in the cytosol. 3-oxoacyl-[acyl-carrier-protein] synthase (n-C10:0) (EC 2.3.1.86), encoded by g.223963.CDS.1775.
- acyl carrier protein + CO2 + H2O + Myristoyl-ACP (n-C14:0ACP) + 2 NADP+ => Dodecanoyl-ACP (n-C12:0ACP) + 3 H+ + Malonyl-[acyl-carrier protein] + 2 NADPH in the cytosol. Fatty-acyl-ACP synthase (n-C14:0ACP), reversed, encoded by unknown gene.
- Dodecanoyl-ACP (n-C12:0ACP) + H+ + Malonyl-[acyl-carrier protein] => 3-Oxotetradecanoyl-[acyl-carrier protein] + acyl carrier protein + CO2 in the cytosol. 3-oxoacyl-[acyl-carrier-protein] synthase (n-C14:0) (EC 2.3.1.86), encoded by g.223963.CDS.1775.
- 3-Oxotetradecanoyl-[acyl-carrier protein] + H+ + NADPH <=> (R)-3-Hydroxytetradecanoyl-[acyl-carrier protein] + NADP+ in the cytosol. 3-oxoacyl-[acyl-carrier-protein] reductase (n-C14:0) (EC 1.1.1.100, 2.3.1.-, 2.3.1.85), encoded by unknown gene.
- 11-methyl-dodecanoyl-ACP + H+ + Malonyl-[acyl-carrier protein] => 13-methyl-3-oxo-tetra-decanoyl-ACP + acyl carrier protein + CO2 in the cytosol. 11-methyl-dodecanoyl-ACPmalonyl-[acyl-carrier-protein] C-acyltransferase (decarboxylating), encoded by unknown gene.
- 13-methyl-3-oxo-tetra-decanoyl-ACP + H+ + NADPH <=> 13-methyl-3-hydroxy-tetra-decanoyl-ACP + NADP+ in the cytosol. 13-methyl-3-oxo-tetra-decanoyl-ACPNADP+ oxidoreductase, encoded by unknown gene.
- 13-methyl-3-hydroxy-tetra-decanoyl-ACP => 13-methyl-trans-tetra-dec-2-enoyl-ACP + H2O in the cytosol. 13-methyl-3-hydroxy-tetra-decanoyl-ACP hydro-lyase, encoded by unknown gene.
- 13-methyl-trans-tetra-dec-2-enoyl-ACP + H+ + NADH => 13-methyl-tetra-decanoyl-ACP + NAD+ in the cytosol. 13-methyl-trans-tetra-dec-2-enoyl-ACPNAD+ oxidoreductase (A-specific), encoded by unknown gene.
- 13-methyl-tetra-decanoyl-ACP + H+ + Malonyl-[acyl-carrier protein] => 15-methyl-3-oxo-hexa-decanoyl-ACP + acyl carrier protein + CO2 in the cytosol. 13-methyl-tetra-decanoyl-ACPmalonyl-[acyl-carrier-protein] C-acyltransferase (decarboxylating), encoded by unknown gene.
- 15-methyl-3-oxo-hexa-decanoyl-ACP + H+ + NADPH <=> 15-methyl-3-hydroxy-hexa-decanoyl-ACP + NADP+ in the cytosol. 15-methyl-3-oxo-hexa-decanoyl-ACPNADP+ oxidoreductase, encoded by unknown gene.
- 15-methyl-3-hydroxy-hexa-decanoyl-ACP => 15-methyl-trans-hexa-dec-2-enoyl-ACP + H2O in the cytosol. 15-methyl-3-hydroxy-hexa-decanoyl-ACP hydro-lyase, encoded by unknown gene.
- 15-methyl-trans-hexa-dec-2-enoyl-ACP + H+ + NADH => 15-methyl-hexa-decanoyl-ACP + NAD+ in the cytosol. 15-methyl-trans-hexa-dec-2-enoyl-ACPNAD+ oxidoreductase (A-specific), encoded by unknown gene.
- Decanoyl-ACP (n-C10:0ACP) + H+ + Malonyl-[acyl-carrier protein] => 3-Oxododecanoyl-[acyl-carrier protein] + acyl carrier protein + CO2 in the cytosol. 3-oxoacyl-[acyl-carrier-protein] synthase (n-C12:0) (EC 2.3.1.86), encoded by g.223963.CDS.1775.
- H+ + Malonyl-[acyl-carrier protein] + Myristoyl-ACP (n-C14:0ACP) => 3-Oxohexadecanoyl-[acyl-carrier protein] + acyl carrier protein + CO2 in the cytosol. 3-oxoacyl-[acyl-carrier-protein] synthase (n-C16:0) (EC 2.3.1.86), encoded by g.223963.CDS.1775.
- 3-methylbutanoyl-ACP,isovaleryl-ACP + H+ + Malonyl-[acyl-carrier protein] => 5-methyl-3-oxo-hexanoyl-ACP + acyl carrier protein + CO2 in the cytosol. 3-methylbutanoyl-ACPmalonyl-[acyl-carrier-protein] C-acyltransferase (decarboxylating), encoded by unknown gene.
- 5-methyl-3-oxo-hexanoyl-ACP + H+ + NADPH <=> 5-methyl-3-hydroxy-hexanoyl-ACP + NADP+ in the cytosol. 5-methyl-3-oxo-hexanoyl-ACPNADP+ oxidoreductase, encoded by unknown gene.
- 5-methyl-3-hydroxy-hexanoyl-ACP => 5-methyl-trans-hex-2-enoyl-ACP + H2O in the cytosol. 5-methyl-3-hydroxy-hexanoyl-ACP hydro-lyase, encoded by unknown gene.
- 5-methyl-trans-hex-2-enoyl-ACP + H+ + NADH => 5-methyl-hexanoyl-ACP + NAD+ in the cytosol. 5-methyl-trans-hex-2-enoyl-ACPNAD+ oxidoreductase (A-specific), encoded by unknown gene.
- 5-methyl-hexanoyl-ACP + H+ + Malonyl-[acyl-carrier protein] => 7-methyl-3-oxo-octanoyl-ACP + acyl carrier protein + CO2 in the cytosol. 5-methyl-hexanoyl-ACPmalonyl-[acyl-carrier-protein] C-acyltransferase (decarboxylating), encoded by unknown gene.
- 7-methyl-3-oxo-octanoyl-ACP + H+ + NADPH <=> 7-methyl-3-hydroxy-octanoyl-ACP + NADP+ in the cytosol. 7-methyl-3-oxo-octanoyl-ACPNADP+ oxidoreductase, encoded by unknown gene.
- 7-methyl-3-hydroxy-octanoyl-ACP => 7-methyl-trans-oct-2-enoyl-ACP + H2O in the cytosol. 7-methyl-3-hydroxy-octanoyl-ACP hydro-lyase, encoded by unknown gene.
- 7-methyl-trans-oct-2-enoyl-ACP + H+ + NADH => 7-methyl-octanoyl-ACP + NAD+ in the cytosol. 7-methyl-trans-oct-2-enoyl-ACPNAD+ oxidoreductase (A-specific), encoded by unknown gene.
- 7-methyl-octanoyl-ACP + H+ + Malonyl-[acyl-carrier protein] => 9-methyl-3-oxo-decanoyl-ACP + acyl carrier protein + CO2 in the cytosol. 7-methyl-octanoyl-ACPmalonyl-[acyl-carrier-protein] C-acyltransferase (decarboxylating), encoded by unknown gene.
- 9-methyl-3-oxo-decanoyl-ACP + H+ + NADPH <=> 9-methyl-3-hydroxy-decanoyl-ACP + NADP+ in the cytosol. 9-methyl-3-oxo-decanoyl-ACPNADP+ oxidoreductase, encoded by unknown gene.
- 9-methyl-3-hydroxy-decanoyl-ACP => 9-methyl-trans-dec-2-enoyl-ACP + H2O in the cytosol. 9-methyl-3-hydroxy-decanoyl-ACP hydro-lyase, encoded by unknown gene.
- 9-methyl-trans-dec-2-enoyl-ACP + H+ + NADH => 9-methyl-decanoyl-ACP + NAD+ in the cytosol. 9-methyl-trans-dec-2-enoyl-ACPNAD+ oxidoreductase (A-specific), encoded by unknown gene.
- 9-methyl-decanoyl-ACP + H+ + Malonyl-[acyl-carrier protein] => 11-methyl-3-oxo-dodecanoyl-ACP + acyl carrier protein + CO2 in the cytosol. 9-methyl-decanoyl-ACPmalonyl-[acyl-carrier-protein] C-acyltransferase (decarboxylating), encoded by unknown gene.
- 11-methyl-3-oxo-dodecanoyl-ACP + H+ + NADPH <=> 11-methyl-3-hydroxy-dodecanoyl-ACP + NADP+ in the cytosol. 11-methyl-3-oxo-dodecanoyl-ACPNADP+ oxidoreductase, encoded by unknown gene.
- 11-methyl-3-hydroxy-dodecanoyl-ACP => 11-methyl-trans-dodec-2-enoyl-ACP + H2O in the cytosol. 11-methyl-3-hydroxy-dodecanoyl-ACP hydro-lyase, encoded by unknown gene.
- 11-methyl-trans-dodec-2-enoyl-ACP + H+ + NADH => 11-methyl-dodecanoyl-ACP + NAD+ in the cytosol. 11-methyl-trans-dodec-2-enoyl-ACPNAD+ oxidoreductase (A-specific), encoded by unknown gene.
- 2-methylbutanoyl-ACP,2-methylbutyryl-ACP + H+ + Malonyl-[acyl-carrier protein] => 4-methyl-3-oxo-hexanoyl-ACP + acyl carrier protein + CO2 in the cytosol. 4-methyl-3-oxo-hexanoyl-ACPmalonyl-[acyl-carrier-protein] C-acyltransferase (decarboxylating), encoded by unknown gene.
- 4-methyl-3-oxo-hexanoyl-ACP + H+ + NADPH <=> 4-methyl-3-hydroxy-hexanoyl-ACP + NADP+ in the cytosol. 4-methyl-3-oxo-hexanoyl-ACPNADP+ oxidoreductase, encoded by unknown gene.
- 4-methyl-3-hydroxy-hexanoyl-ACP => 4-methyl-trans-hex-2-enoyl-ACP + H2O in the cytosol. 4-methyl-3-hydroxy-hexanoyl-ACP hydro-lyase, encoded by unknown gene.
- 4-methyl-trans-hex-2-enoyl-ACP + H+ + NADH => 4-methyl-hexanoyl-ACP + NAD+ in the cytosol. 4-methyl-trans-hex-2-enoyl-ACPNAD+ oxidoreductase (A-specific), encoded by unknown gene.
- 4-methyl-hexanoyl-ACP + H+ + Malonyl-[acyl-carrier protein] => 6-methyl-3-oxo-octanoyl-ACP + acyl carrier protein + CO2 in the cytosol. 4-methyl-hexanoyl-ACPmalonyl-[acyl-carrier-protein] C-acyltransferase (decarboxylating), encoded by unknown gene.
- 6-methyl-3-oxo-octanoyl-ACP + H+ + NADPH <=> 6-methyl-3-hydroxy-octanoyl-ACP + NADP+ in the cytosol. 6-methyl-3-oxo-octanoyl-ACPNADP+ oxidoreductase, encoded by unknown gene.
- 6-methyl-3-hydroxy-octanoyl-ACP => 6-methyl-trans-oct-2-enoyl-ACP + H2O in the cytosol. 6-methyl-3-hydroxy-octanoyl-ACP hydro-lyase, encoded by unknown gene.
- 6-methyl-trans-oct-2-enoyl-ACP + H+ + NADH => 6-methyl-octanoyl-ACP + NAD+ in the cytosol. 6-methyl-trans-oct-2-enoyl-ACPNAD+ oxidoreductase (A-specific), encoded by unknown gene.
- 6-methyl-octanoyl-ACP + H+ + Malonyl-[acyl-carrier protein] => 8-methyl-3-oxo-decanoyl-ACP + acyl carrier protein + CO2 in the cytosol. 6-methyl-octanoyl-ACPmalonyl-[acyl-carrier-protein] C-acyltransferase (decarboxylating), encoded by unknown gene.
- 8-methyl-3-oxo-decanoyl-ACP + H+ + NADPH <=> 8-methyl-3-hydroxy-decanoyl-ACP + NADP+ in the cytosol. 8-methyl-3-oxo-decanoyl-ACPNADP+ oxidoreductase, encoded by unknown gene.
- 8-methyl-3-hydroxy-decanoyl-ACP => 8-methyl-trans-dec-2-enoyl-ACP + H2O in the cytosol. 8-methyl-3-hydroxy-decanoyl-ACP hydro-lyase, encoded by unknown gene.
- 8-methyl-trans-dec-2-enoyl-ACP + H+ + NADH => 8-methyl-decanoyl-ACP + NAD+ in the cytosol. 8-methyl-trans-dec-2-enoyl-ACPNAD+ oxidoreductase (A-specific), encoded by unknown gene.
- 8-methyl-decanoyl-ACP + H+ + Malonyl-[acyl-carrier protein] => 10-methyl-3-oxo-dodecanoyl-ACP + acyl carrier protein + CO2 in the cytosol. 8-methyl-decanoyl-ACPmalonyl-[acyl-carrier-protein] C-acyltransferase (decarboxylating), encoded by unknown gene.
- 10-methyl-3-oxo-dodecanoyl-ACP + H+ + NADPH <=> 10-methyl-3-hydroxy-dodecanoyl-ACP + NADP+ in the cytosol. 10-methyl-3-oxo-dodecanoyl-ACPNADP+ oxidoreductase, encoded by unknown gene.
- Butyryl-ACP (n-C4:0ACP) + H+ + Malonyl-[acyl-carrier protein] => 3-Oxohexanoyl-[acyl-carrier protein] + acyl carrier protein + CO2 in the cytosol. 3-oxoacyl-[acyl-carrier-protein] synthase (n-C6:0) (EC 2.3.1.86), encoded by g.223963.CDS.1775.
- H+ + Hexanoyl-ACP (n-C6:0ACP) + Malonyl-[acyl-carrier protein] => 3-Oxooctanoyl-[acyl-carrier protein] + acyl carrier protein + CO2 in the cytosol. 3-oxoacyl-[acyl-carrier-protein] synthase (n-C8:0) (EC 2.3.1.86), encoded by g.223963.CDS.1775.
- Acetyl-ACP + H+ + Malonyl-[acyl-carrier protein] => acyl carrier protein + Acetoacetyl-ACP + CO2 in the cytosol. beta-ketoacyl-ACP synthase (EC 2.3.1.-, 2.3.1.179, 2.3.1.180), encoded by g.223963.CDS.1775.

Subsystem: Fatty acid synthesis